29347.0 (lanl/friendlyNets): Pyrimidine metabolism
Organism: [Clostridium] scindens
48 reactions and 40 genes.
The model file names no subsystems; reactions are grouped by the subsystem or pathway that their identifiers have in BiGG, VMH, KEGG or MetaCyc, so a group may be only a fragment of its pathway.

1. ATP:CMP phosphotransferase (rxn00364_c0), EC 2.7.4.14, 2.7.4.25
   ATP + CMP + H+ ⇌ ADP + CDP  (cytosol)
   Genes: QYX27219.1 or QYX25394.1 or QYX28590.1 or QYX26149.1 or QYX25567.1 or QYX28076.1

2. 2'-Deoxycytidine diphosphate:oxidized-thioredoxin 2'-oxidoreductase (rxn06076_c0), EC 1.17.4.1
   CDP + trdrd → H2O + dCDP + trdox  (cytosol)
   Genes: QYX28323.1 or QYX28324.1

3. ATP:dCMP phosphotransferase (rxn01219_c0), EC 2.7.4.14, 2.7.4.25
   dCMP + ATP + H+ ⇌ dCDP + ADP  (cytosol)
   Genes: QYX27219.1 or QYX25394.1 or QYX28590.1 or QYX26149.1 or QYX25567.1 or QYX28076.1

4. dCTP:cytidine 5'-phosphotransferase (rxn01705_c0), EC 2.7.1.48
   dCTP + Cytidine ⇌ CMP + H+ + dCDP  (cytosol)
   Genes: QYX28627.1

5. dCTP:uridine 5'-phosphotransferase (rxn01674_c0), EC 2.7.1.48
   Uridine + dCTP ⇌ H+ + UMP + dCDP  (cytosol)
   Genes: QYX28627.1

6. dATP:uridine 5'-phosphotransferase (rxn01129_c0), EC 2.7.1.48
   dATP + Uridine ⇌ dADP + H+ + UMP  (cytosol)
   Genes: QYX28627.1

7. Uridine 5'-monophosphate phosphohydrolase (rxn00708_c0), EC 3.1.3.5
   H2O + UMP → Phosphate + Uridine  (cytosol)
   Genes: QYX27626.1

8. dTTP:uridine 5'-phosphotransferase (rxn01516_c0), EC 2.7.1.48
   Uridine + TTP → H+ + UMP + dTDP  (cytosol)
   Genes: QYX28627.1

9. dGTP:uridine 5'-phosphotransferase (rxn01370_c0), EC 2.7.1.48
   dGTP + Uridine ⇌ H+ + UMP + dGDP  (cytosol)
   Genes: QYX28627.1

10. ATP:UMP phosphotransferase (rxn00119_c0), EC 2.7.4.14, 2.7.4.22, 2.7.4.4
   ATP + H+ + UMP ⇌ ADP + UDP  (cytosol)
   Genes: QYX28566.1

11. dUTP:uridine 5'-phosphotransferase (rxn01679_c0), EC 2.7.1.48
   Uridine + dUTP ⇌ H+ + UMP + dUDP  (cytosol)
   Genes: QYX28627.1

12. dUTP:cytidine 5'-phosphotransferase (rxn01706_c0), EC 2.7.1.48
   dUTP + Cytidine ⇌ dUDP + CMP + H+  (cytosol)
   Genes: QYX28627.1

13. ATP:dUMP phosphotransferase (rxn01517_c0), EC 2.7.4.4, 2.7.4.9
   ATP + H+ + dUMP ⇌ ADP + dUDP  (cytosol)
   Genes: QYX26974.1

14. dGTP:cytidine 5'-phosphotransferase (rxn01510_c0), EC 2.7.1.48
   dGTP + Cytidine ⇌ CMP + H+ + dGDP  (cytosol)
   Genes: QYX28627.1

15. ATP:dTMP phosphotransferase (rxn01513_c0), EC 2.7.4.12, 2.7.4.13, 2.7.4.9
   ATP + H+ + dTMP ⇌ ADP + dTDP  (cytosol)
   Genes: QYX26974.1

16. ATP:dTDP phosphotransferase (rxn01512_c0), EC 2.7.4.6
   ATP + dTDP → ADP + TTP  (cytosol)

17. dTTP:cytidine 5'-phosphotransferase (rxn01515_c0), EC 2.7.1.48
   TTP + Cytidine → CMP + H+ + dTDP  (cytosol)
   Genes: QYX28627.1

18. UTP:uridine 5'-phosphotransferase (rxn00712_c0), EC 2.7.1.48
   UTP + Uridine → UDP + H+ + UMP  (cytosol)
   Genes: QYX28627.1

19. Uridine:phosphate alpha-D-ribosyltransferase (rxn01366_c0), EC 2.4.2.2, 2.4.2.3
   Phosphate + Uridine ⇌ Uracil + Ribose 1-phosphate  (cytosol)
   Genes: QYX28654.1 or QYX28288.1

20. UMP:diphosphate phospho-alpha-D-ribosyltransferase (rxn00711_c0), EC 2.4.2.9
   Uracil + PRPP → PPi + H+ + UMP  (cytosol)
   Genes: QYX27028.1

21. deoxyuridine:orthophosphate 2-deoxy-D-ribosyltransferase (rxn01799_c0), EC 2.4.2.1, 2.4.2.23, 2.4.2.3
   Phosphate + Deoxyuridine ⇌ Uracil + deoxyribose-1-phosphate  (cytosol)
   Genes: QYX28655.1

22. dATP:cytidine 5'-phosphotransferase (rxn01128_c0), EC 2.7.1.48
   dATP + Cytidine ⇌ CMP + H+ + dADP  (cytosol)
   Genes: QYX28627.1

23. NADPH:oxidized-thioredoxin oxidoreductase (rxn05289_c0), EC 1.6.4.5, 1.8.1.9
   NADPH + H+ + trdox ⇌ NADP + trdrd  (cytosol)
   Genes: QYX28605.1 or QYX26228.1 or QYX28586.1 or QYX26180.1

24. 2'-Deoxyuridine 5'-triphosphate:oxydized-thioredoxin 2'-oxidoreductase (rxn05235_c0), EC 1.17.4.2
   trdrd + CTP → trdox + H2O + dCTP  (cytosol)
   Genes: QYX26229.1 or QYX26933.1

25. 2'-Deoxyuridine 5'-triphosphate:oxydized-thioredoxin 2'-oxidoreductase (rxn05236_c0), EC 1.17.4.2
   UTP + trdrd → H2O + dUTP + trdox  (cytosol)
   Genes: QYX26229.1 or QYX26933.1

26. dUTP nucleotidohydrolase (rxn01519_c0), EC 3.6.1.19, 3.6.1.23
   H2O + dUTP → PPi + 2 H+ + dUMP  (cytosol)
   Genes: QYX25650.1

27. 2'-Deoxyuridine 5'-monophosphate phosphohydrolase (rxn01521_c0), EC 3.1.3.5
   H2O + dUMP → Phosphate + Deoxyuridine  (cytosol)
   Genes: QYX27626.1 or QYX27626.1

28. 5,10-Methylenetetrahydrofolate:dUMP C-methyltransferase (rxn01520_c0), EC 2.1.1.45
   5-10-Methylenetetrahydrofolate + dUMP → dTMP + Dihydrofolate  (cytosol)
   Genes: QYX25784.1

29. Thymidylate 5'-phosphohydrolase (rxn01145_c0), EC 3.1.3.35, 3.1.3.5
   dTMP + H2O → Thymidine + Phosphate  (cytosol)
   Genes: QYX27626.1

30. 2'-Deoxyuridine 5'-diphosphate:oxidized-thioredoxin 2'-oxidoreductase (rxn06075_c0), EC 1.17.4.1
   UDP + trdrd → H2O + dUDP + trdox  (cytosol)
   Genes: QYX28323.1 or QYX28324.1

31. ATP:CDP phosphotransferase (rxn00409_c0), EC 2.7.4.6
   ATP + CDP → ADP + CTP  (cytosol)

32. 2'-Deoxycytidine 5'-monophosphate phosphohydrolase (rxn01218_c0), EC 3.1.3.-, 3.1.3.5
   H2O + dCMP → Deoxycytidine + Phosphate  (cytosol)
   Genes: QYX27626.1

33. Deoxycytidine aminohydrolase (rxn01800_c0), EC 3.5.4.14, 3.5.4.5
   H2O + H+ + Deoxycytidine → Deoxyuridine + NH3  (cytosol)
   Genes: QYX28657.1

34. dCMP aminohydrolase (rxn01217_c0), EC 3.5.4.12
   H2O + H+ + dCMP → dUMP + NH3  (cytosol)
   Genes: QYX27027.1

35. (S)-Dihydroorotate amidohydrolase (rxn01465_c0), EC 3.5.2.3
   S-Dihydroorotate + H2O ⇌ N-Carbamoyl-L-aspartate + H+  (cytosol)
   Genes: QYX28105.1 or QYX25671.1

36. Cytidine-5'-monophosphate phosphohydrolase (rxn00363_c0), EC 3.1.3.5, 3.1.3.91
   H2O + CMP → Phosphate + Cytidine  (cytosol)
   Genes: QYX27626.1

37. Cytidine aminohydrolase (rxn01368_c0), EC 3.5.4.5
   H2O + H+ + Cytidine → NH3 + Uridine  (cytosol)
   Genes: QYX28657.1

38. P1,P4-bis(5'-uridyl)-tetraphosphate uridylohydrolase (rxn00714_c0), EC 3.6.1.17
   UppppU + H2O → UTP + H+ + UMP  (cytosol)
   Genes: QYX27013.1

39. UTP:L-glutamine amido-ligase (ADP-forming) (rxn00412_c0), EC 6.3.4.2
   H2O + ATP + L-Glutamine + UTP → ADP + Phosphate + L-Glutamate + CTP + 2 H+  (cytosol)
   Genes: QYX26041.1

40. UTP:ammonia ligase(ADP-forming) (rxn00410_c0), EC 6.3.4.2
   ATP + NH3 + UTP → ADP + Phosphate + CTP + 2 H+  (cytosol)
   Genes: QYX26041.1

41. hydrogen-carbonate:L-glutamine amido-ligase (ADP-forming, carbamate-phosphorylating) (rxn00414_c0), EC 6.3.5.5
   H2O + 2 ATP + L-Glutamine + H2CO3 → 2 ADP + Phosphate + L-Glutamate + 2 H+ + Carbamoylphosphate  (cytosol)
   Genes: (QYX27566.1 or QYX28575.1) and QYX28574.1

42. Carbamoyl-phosphate:L-aspartate carbamoyltransferase (rxn01018_c0), EC 2.1.3.2
   L-Aspartate + Carbamoylphosphate → Phosphate + H+ + N-Carbamoyl-L-aspartate  (cytosol)
   Genes: QYX28682.1 or QYX28683.1

43. (S)-dihydroorotate:NAD+ oxidoreductase (rxn01361_c0), EC 1.3.1.14, 1.3.3.2
   NAD + S-Dihydroorotate ⇌ NADH + H+ + Orotate  (cytosol)
   Genes: QYX28107.1 or QYX28108.1

44. Orotidine-5'-phosphate:diphosphate phospho-alpha-D-ribosyl-transferase (rxn01362_c0), EC 2.4.2.10
   Orotate + PRPP → PPi + H+ + Orotidylic acid  (cytosol)
   Genes: QYX28109.1

45. orotidine-5'-phosphate carboxy-lyase (UMP-forming) (rxn00710_c0), EC 4.1.1.23
   Orotidylic acid + H+ → UMP + CO2  (cytosol)
   Genes: QYX28106.1

46. 5,6-Dihydrouracil amidohydrolase (rxn01626_c0), EC 3.5.2.2
   Hydrouracil + H2O → 3-Ureidopropanoate + H+  (cytosol)
   Genes: QYX28334.1

47. 5,6-Dihydrothymine amidohydrolase (rxn02190_c0), EC 3.5.2.2
   Dihydrothymine + H2O → 3-Ureidoisobutyrate + H+  (cytosol)
   Genes: QYX28334.1

48. ATP:UDP phosphotransferase (rxn00117_c0), EC 2.7.4.6
   ATP + UDP → ADP + UTP  (cytosol)